Path2Models BMID000000141688: Insect hormone biosynthesis
Organism: Mus musculus
1 reaction and 2 genes.
The model assigns no subsystems; reactions are grouped by the KEGG pathway of their KEGG reaction, so a group may be only a fragment of its pathway. Arrows are two-way because the pipeline did not curate directions.

reaction | equation | compartment | EC | gene rule | PMID
MNXR1552_i: Cholesterol:NADP+ delta7-oxidoreductase | H(+) + NADPH + cholesta-5,7-dien-3beta-ol ⇌ cholesterol + NADP(+) | intracellular | 1.3.1.21 | Dhcr7 or MetaCyc_MGI_1298378_MONOMER | -